Cardiolipin Biosynthesis CL(22:5(7Z,10Z,13Z,16Z,19Z)/18:2(9Z,12Z)/16:0/18:4(6Z,9Z,12Z,15Z)) (SMP0243424)

Organism: Homo sapiens
Category: Metabolite Pathway / Metabolic

Description:
Cardiolipin (CL) is an important component of the inner mitochondrial membrane where it constitutes about 20% of the total lipid composition. It is essential for the optimal function of numerous enzymes that are involved in mitochondrial energy metabolism (Wikipedia). Cardiolipin biosynthesis occurs mainly in the mitochondria, but there also exists an alternative synthesis route for CDP-diacylglycerol that takes place in the endoplasmic reticulum. This second route may supplement this pathway. All membrane-localized enzymes are coloured dark green in the image. First, dihydroxyacetone phosphate (or glycerone phosphate) from glycolysis is used by the cytosolic enzyme glycerol-3-phosphate dehydrogenase [NAD(+)] to synthesize sn-glycerol 3-phosphate. Second, the mitochondrial outer membrane enzyme glycerol-3-phosphate acyltransferase esterifies an acyl-group to the sn-1 position of sn-glycerol 3-phosphate to form 1-acyl-sn-glycerol 3-phosphate (lysophosphatidic acid or LPA). Third, the enzyme 1-acyl-sn-glycerol-3-phosphate acyltransferase converts LPA into phosphatidic acid (PA or 1,2-diacyl-sn-glycerol 3-phosphate) by esterifying an acyl-group to the sn-2 position of the glycerol backbone. PA is then transferred to the inner mitochondrial membrane to continue cardiolipin synthesis. Fourth, magnesium-dependent phosphatidate cytidylyltransferase catalyzes the conversion of PA into CDP-diacylglycerol. Fifth, CDP-diacylglycerol--glycerol-3-phosphate 3-phosphatidyltransferase synthesizes phosphatidylglycerophosphate (PGP). Sixth, phosphatidylglycerophosphatase and protein-tyrosine phosphatase dephosphorylates PGP to form phosphatidylglycerol (PG). Last, cardiolipin synthase catalyzes the synthesis of cardiolipin by transferring a phosphatidyl group from a second CDP-diacylglycerol to PG. It requires a divalent metal cation cofactor.

Reactions among these elements:
1. Dihydroxyacetone phosphate + NADH => Glycerol 3-phosphate + NAD; catalysed by Glycerol-3-phosphate dehydrogenase [NAD(+)], cytoplasmic (GPD1)
2. Clupanodonoyl-CoA + Glycerol 3-phosphate => Coenzyme A + LysoPA(22:5(7Z,10Z,13Z,16Z,19Z)/0:0); catalysed by Glycerol-3-phosphate acyltransferase (GPAM)
3. LysoPA(22:5(7Z,10Z,13Z,16Z,19Z)/0:0) + Linoleoyl-CoA => PA(22:5(7Z,10Z,13Z,16Z,19Z)/18:2(9Z,12Z)) + Coenzyme A; catalysed by 1-Acyl-sn-glycerol-3-phosphate acyltransferase epsilon (AGPAT5)
4. Cytidine triphosphate + PA(22:5(7Z,10Z,13Z,16Z,19Z)/18:2(9Z,12Z)) => Pyrophosphate + CDP-DG(22:5(7Z,10Z,13Z,16Z,19Z)/18:2(9Z,12Z)); catalysed by Phosphatidate cytidylyltransferase 2 (CDS2)
5. CDP-DG(22:5(7Z,10Z,13Z,16Z,19Z)/18:2(9Z,12Z)) + Glycerol 3-phosphate => PGP(22:5(7Z,10Z,13Z,16Z,19Z)/18:2(9Z,12Z)) + Cytidine monophosphate; catalysed by CDP-diacylglycerol--glycerol-3-phosphate 3-phosphatidyltransferase, mitochondrial (PGS1)

Proteins:
Glycerol-3-phosphate dehydrogenase [NAD(+)], cytoplasmic (GPD1, P21695); 1-Acyl-sn-glycerol-3-phosphate acyltransferase epsilon (AGPAT5, Q9NUQ2); Phosphatidate cytidylyltransferase 2 (CDS2, O95674); CDP-diacylglycerol--glycerol-3-phosphate 3-phosphatidyltransferase, mitochondrial (PGS1, Q32NB8); Phosphatidylglycerophosphatase and protein-tyrosine phosphatase 1 (PTPMT1, Q8WUK0); Cardiolipin synthase (CRLS1, Q9UJA2); Glycerol-3-phosphate acyltransferase

Genes in the diagram:
GPAM

Metabolites:
CDP-DG(22:5(7Z,10Z,13Z,16Z,19Z)/18:2(9Z,12Z)); Clupanodonoyl-CoA; Coenzyme A; Cytidine monophosphate; Cytidine triphosphate; Dihydroxyacetone phosphate; Glycerol 3-phosphate; Hydrogen Ion; Linoleoyl-CoA; LysoPA(22:5(7Z,10Z,13Z,16Z,19Z)/0:0); NAD; NADH; PA(22:5(7Z,10Z,13Z,16Z,19Z)/18:2(9Z,12Z)); PG(16:0/16:0); PGP(22:5(7Z,10Z,13Z,16Z,19Z)/18:2(9Z,12Z)); Phosphate; Pyrophosphate; Water

References:
PMID 16678169, PMID 21173190, PMID 22409430, PMID 16460752, PMID 24549054, PMID 7772607, PMID 14702039, PMID 17974005